Valine, leucine and isoleucine biosynthesis in Taylorella equigenitalis 14/56
Subsystem of Path2Models BMID000000142279, a genome-scale metabolic model of Taylorella equigenitalis 14/56. It holds 17 reactions and 9 genes.
The model assigns no subsystems; reactions are grouped by the KEGG pathway of their KEGG reaction, so a group may be only a fragment of its pathway. Arrows are two-way because the pipeline did not curate directions.

reaction | equation | compartment | EC | gene rule | PMID
MNXR5058_i: L-threonine ammonia-lyase (2-oxobutanoate-forming) | NH4(+) + 2-oxobutanoate <-> L-threonine zwitterion | intracellular | 4.3.1.19 | KUK_1221 | -
MNXR15483_i: R03898 | H2O + citraconate(2-) <-> D-erythro-3-methylmalate(2-) | intracellular | 4.2.1.35 | KUK_0415 or KUK_0416 | -
MNXR14719_i: (2R,3S)-3-methylmalate:NAD+ oxidoreductase | NADH(2-) + CO(2) + 2-oxobutanoate <-> D-erythro-3-methylmalate(2-) + NAD(+) | intracellular | 1.1.1.85, 1.1.1.n5 | KUK_0417 | -
MNXR3132_i: 3-Isopropylmalate:NAD+ oxidoreductase | H(+) + NADH(2-) + (2S)-2-isopropyl-3-oxosuccinate(2-) <-> NAD(+) + (2R,3S)-3-isopropylmalate(2-) | intracellular | 1.1.1.85 | KUK_0417 | -
MNXR3133_i: 3-Isopropylmalate hydro-lyase | (2R,3S)-3-isopropylmalate(2-) <-> 2-isopropylmaleate(2-) + H2O | intracellular | 4.2.1.33 | KUK_0415 or KUK_0416 | -
MNXR3134_i: 2-Isopropylmalate hydro-lyase | (2S)-2-isopropylmalate(2-) <-> 2-isopropylmaleate(2-) + H2O | intracellular | 4.2.1.33 | KUK_0415 or KUK_0416 | -
MNXR6714_i: 2-Acetolactate methylmutase | 3-hydroxy-3-methyl-2-oxobutanoate <-> 2-acetyllactate | intracellular | 1.1.1.86, 5.4.99.3 | KUK_0175 | -
MNXR392_i: pyruvate:pyruvate acetaldehydetransferase (decarboxylating) | H(+) + 2 pyruvate <-> CO(2) + 2-acetyllactate | intracellular | 2.2.1.6, 4.1.3.18 | KUK_0173 or KUK_0174 | -
MNXR385_i: pyruvate:2-oxobutanoate acetaldehydetransferase (decarboxylating) | H(+) + 2-oxobutanoate + pyruvate <-> (S)-2-hydroxy-2-ethyl-3-oxobutanoate + CO(2) | intracellular | 2.2.1.6, 4.1.3.18 | KUK_0173 or KUK_0174 | -
MNXR15893_i: (S)-2-Aceto-2-hydroxybutanoate:NADP+ oxidoreductase (isomerizing) | (S)-2-hydroxy-2-ethyl-3-oxobutanoate <-> (R)-3-hydroxy-3-methyl-2-oxopentanoate | intracellular | 1.1.1.86, 5.4.99.3 | KUK_0175 | -
MNXR15892_i: (R)-2,3-Dihydroxy-3-methylpentanoate:NADP+ oxidoreductase (isomerizing) | H(+) + (R)-3-hydroxy-3-methyl-2-oxopentanoate + NADPH <-> (2R,3R)-2,3-dihydroxy-3-methylpentanoate + NADP(+) | intracellular | 1.1.1.86 | KUK_0175 | -
MNXR1536_i: (R)-2,3-Dihydroxy-3-methylpentanoate hydro-lyase | H2O + (S)-3-methyl-2-oxovalerate <-> (2R,3R)-2,3-dihydroxy-3-methylpentanoate | intracellular | 4.2.1.9 | KUK_1453 | -
MNXR15675_i: (R)-2,3-Dihydroxy-3-methylbutanoate:NADP+ oxidoreductase (isomerizing) | H(+) + 3-hydroxy-3-methyl-2-oxobutanoate + NADPH <-> NADP(+) + 2,3-dihydroxy-3-methylbutanoate | intracellular | 1.1.1.86 | KUK_0175 | -
MNXR1535_i: 2,3-Dihydroxy-3-methylbutanoate hydro-lyase | 2,3-dihydroxy-3-methylbutanoate <-> H2O + 3-methyl-2-oxobutanoate | intracellular | 4.2.1.9 | KUK_1453 | -
MNXR3135_i: acetyl-CoA:3-methyl-2-oxobutanoate C-acetyltransferase (thioester-hydrolysing, carboxymethyl-forming) | H2O + acetyl-CoA(4-) + 3-methyl-2-oxobutanoate <-> H(+) + CoA + (2S)-2-isopropylmalate(2-) | intracellular | 2.3.3.13, 4.1.3.12 | KUK_0894 | -
MNXR3962_i: R01652 | H(+) + (2S)-2-isopropyl-3-oxosuccinate(2-) <-> CO(2) + 4-methyl-2-oxopentanoate | intracellular | 1.1.1.85 | KUK_0417 | -
MNXR7636_i: (R)-2-Methylmalate hydro-lyase | H2O + citraconate(2-) <-> D-citramalate(2-) | intracellular | 4.2.1.35 | KUK_0415 or KUK_0416 | -

Genes: KUK_1221, KUK_0415, KUK_0416, KUK_0417, KUK_0175, KUK_0894, KUK_1453, KUK_0173, KUK_0174